# Cardiolipin Biosynthesis CL(20:3(11Z,14Z,17Z)/20:5(5Z,8Z,11Z,14Z,17Z)/22:5(4Z,7Z,10Z,13Z,16Z)/20:4(5Z,8Z,11Z,14Z)) (SMP0337754)

Organism: Mus musculus
Category: Metabolite Pathway / Metabolic

## Summary
Cardiolipin (CL) is an important component of the inner mitochondrial membrane where it constitutes about 20% of the total lipid composition. It is essential for the optimal function of numerous enzymes that are involved in mitochondrial energy metabolism (Wikipedia). Cardiolipin biosynthesis occurs mainly in the mitochondria, but there also exists an alternative synthesis route for CDP-diacylglycerol that takes place in the endoplasmic reticulum. This second route may supplement this pathway. All membrane-localized enzymes are coloured dark green in the image. First, dihydroxyacetone phosphate (or glycerone phosphate) from glycolysis is used by the cytosolic enzyme glycerol-3-phosphate dehydrogenase [NAD(+)] to synthesize sn-glycerol 3-phosphate. Second, the mitochondrial outer membrane enzyme glycerol-3-phosphate acyltransferase esterifies an acyl-group to the sn-1 position of sn-glycerol 3-phosphate to form 1-acyl-sn-glycerol 3-phosphate (lysophosphatidic acid or LPA). Third, the enzyme 1-acyl-sn-glycerol-3-phosphate acyltransferase converts LPA into phosphatidic acid (PA or 1,2-diacyl-sn-glycerol 3-phosphate) by esterifying an acyl-group to the sn-2 position of the glycerol backbone. PA is then transferred to the inner mitochondrial membrane to continue cardiolipin synthesis. Fourth, magnesium-dependent phosphatidate cytidylyltransferase catalyzes the conversion of PA into CDP-diacylglycerol. Fifth, CDP-diacylglycerol--glycerol-3-phosphate 3-phosphatidyltransferase synthesizes phosphatidylglycerophosphate (PGP). Sixth, phosphatidylglycerophosphatase and protein-tyrosine phosphatase dephosphorylates PGP to form phosphatidylglycerol (PG). Last, cardiolipin synthase catalyzes the synthesis of cardiolipin by transferring a phosphatidyl group from a second CDP-diacylglycerol to PG. It requires a divalent metal cation cofactor.

## References
PMID 3027100, PMID 3755721, PMID 3015943, PMID 1721057, PMID 16682971, PMID 16141072